One subsystem of AGORA2 Escherichia coli P0298942 12, a genome-scale metabolic model of Escherichia coli P0298942 12, version 2.01: 22 reactions and 27 genes.

1. Aminoacetone:Oxygen Oxidoreductase (Deaminating) (Flavin-Containing), EC 1.4.3.21, 1.4.3.4, 1.4.3.6
   ammonioacetone + H2O + O2 => Hydrogen peroxide + methylglyoxal + Ammonium  (cytosol)
   Genes: ECP029894212_RS16720
   Rhea 28189; KEGG R02529; MetaNetX MNXR95149

2. aspartate kinase, irreversible
   L-aspartate + ATP => 4-Phospho-L-aspartate + ADP  (cytosol)
   Genes: 1116149.3.4199.peg or 1116149.3.4326.peg or 1116149.3.4829.peg

3. aspartate-semialdehyde dehydrogenase, EC 1.2.1.11
   L-Aspartate 4-semialdehyde + NADP+ + phosphate <=> 4-Phospho-L-aspartate + H+ + NADPH  (cytosol)
   Genes: 1116149.3.3649_2.peg
   MetaNetX MNXR832

4. choline dehydrogenase, EC 1.1.1.-, 1.1.1.1
   Choline + NAD+ => betaine aldehyde + H+ + NADH  (cytosol)
   Genes: ECP029894212_RS22155
   Rhea 33054; KEGG R08557; MetaNetX MNXR96697

5. betaine-aldehyde dehydrogenase, EC 1.2.1.8
   betaine aldehyde + H2O + NAD+ => glycine betaine + 2 H+ + NADH  (cytosol)
   Genes: ECP029894212_RS22150
   Rhea 15308; KEGG R02565; MetaNetX MNXR96237

6. betaine-aldehyde dehydrogenase, EC 1.2.1.8
   betaine aldehyde + H2O + NADP+ => glycine betaine + 2 H+ + NADPH  (cytosol)
   Genes: ECP029894212_RS22150
   Rhea 30070; KEGG R02566; MetaNetX MNXR96238

7. homoserine dehydrogenase (NADH), EC 1.1.1.3
   L-homoserine + NAD+ <=> L-Aspartate 4-semialdehyde + H+ + NADH  (cytosol)
   Genes: 1116149.3.4199_1.peg or 1116149.3.4829_1.peg
   MetaNetX MNXR3044

8. homoserine dehydrogenase (NADPH), EC 1.1.1.3
   L-homoserine + NADP+ <=> L-Aspartate 4-semialdehyde + H+ + NADPH  (cytosol)
   Genes: 1116149.3.4199.peg or 1116149.3.4829.peg
   MetaNetX MNXR3045

9. homoserine kinase, EC 2.7.1.39
   ATP + L-homoserine => ADP + H+ + O-phosphonato-L-homoserine(2-)  (cytosol)
   Genes: 1116149.3.4830_6.peg
   Rhea 13988; KEGG R01771; MetaNetX MNXR100737

10. Threonine Synthase, EC 4.2.3.1
   H2O + O-phosphonato-L-homoserine(2-) => phosphate + L-threonine  (cytosol)
   Genes: 1116149.3.4831.peg
   KEGG R01466; MetaNetX MNXR104846

11. Threonine aldolase
   L-threonine => Acetaldehyde + Glycine  (cytosol)
   Genes: 1116149.3.919.peg

12. glycine-cleavage complex, EC 1.4.4.2
   Glycine + H+ + Lipoylprotein => S-Aminomethyldihydrolipoylprotein + CO2  (cytosol)
   Genes: ECP029894212_RS09635
   MetaNetX MNXR55549

13. glycine cleavage complex, EC 2.1.2.10
   S-Aminomethyldihydrolipoylprotein + 5,6,7,8-Tetrahydrofolate => Dihydrolipolprotein + 5,10-Methylenetetrahydrofolate + Ammonium  (cytosol)
   Genes: ECP029894212_RS09630 and ECP029894212_RS09625
   MetaNetX MNXR82977

14. glycine-cleavage complex, EC 1.8.1.4
   Dihydrolipolprotein + NAD+ => H+ + Lipoylprotein + NADH  (cytosol)
   Genes: ECP029894212_RS23080 or (ECP029894212_RS09630 and ECP029894212_RS09635) or (unknown gene and ECP029894212_RS09630 and unknown gene)
   MetaNetX MNXR2572

15. Glycine Hydroxymethyltransferase, Reversible, EC 2.1.2.1
   L-serine + 5,6,7,8-Tetrahydrofolate <=> Glycine + H2O + 5,10-Methylenetetrahydrofolate  (cytosol)
   Genes: 1116149.3.2687.peg
   Rhea 15484; KEGG R00945; MetaNetX MNXR100142

16. glycine C-acetyltransferase, EC 2.3.1.29
   Acetyl-CoA + Glycine <=> L-2-amino-3-oxobutanoic acid + CoA  (cytosol)
   Genes: 1116149.3.3244_5.peg or 1116149.3.3866_4.peg
   MetaNetX MNXR69171

17. L-threonine dehydrogenase, EC 1.1.1.103
   NAD+ + L-threonine => L-2-amino-3-oxobutanoic acid + H+ + NADH  (cytosol)
   Genes: 1116149.3.3865.peg
   MetaNetX MNXR69968

18. L-Threonine Deaminase, EC 4.3.1.19
   L-threonine => 2-Oxobutanoate + Ammonium  (cytosol)
   Genes: 1116149.3.3387_2.peg or 1116149.3.4023_3.peg
   KEGG R00996; MetaNetX MNXR104714

19. 3-Phospho-D-glycerateNAD+ 2-oxidoreductase, EC 1.1.1.95
   3-Phospho-D-glycerate + NAD+ <=> 3-phosphonatooxypyruvate(3-) + H+ + NADH  (cytosol)
   Genes: 1116149.3.1080.peg
   MetaNetX MNXR4184

20. Phosphoserine Transaminase, EC 2.6.1.52
   3-phosphonatooxypyruvate(3-) + L-glutamate => 2-Oxoglutarate + O-Phospho-L-serine  (cytosol)
   Genes: 1116149.3.957_2.peg
   Rhea 14332; KEGG R04173; MetaNetX MNXR103225

21. Phosphoserine Phosphatase (L-Serine), EC 3.1.3.3
   H2O + O-Phospho-L-serine => phosphate + L-serine  (cytosol)
   Genes: 1116149.3.2696_6.peg or 1116149.3.4812_4.peg
   Rhea 21211; KEGG R00582; MetaNetX MNXR103260

22. d_Serine deaminase, EC 4.3.1.18
   D-serine => Ammonium + Pyruvate  (cytosol)
   Genes: ECP029894212_RS12140
   MetaNetX MNXR84189

Subsystem: Glycine, serine, alanine, and threonine metabolism